# O-Antigen nucleotide sugar biosynthesis - Brucella suis bv. 2 PT09172
KEGG pathway bsuv00541
Organism: Brucella suis bv. 2 PT09172 (Prokaryotes > Bacteria > Alphaproteobacteria > Brucella)
Derived from the reference map by orthology, which does not show that the pathway is active here.
Class: Metabolism > Glycan biosynthesis and metabolism

GDP-D-Rha4NFormyl biosynthesis, GDP-Man => GDP-D-Rha4N => GDP-D-Rha4NFormyl (module M01034, complete in this genome)
Step 1: GDP-mannose => GDP-4-dehydro-6-deoxy-D-mannose. GDP-mannose <=> GDP-4-dehydro-6-deoxy-D-mannose + H2O (R00888, EC 4.2.1.47). Catalysed by GDPmannose 4,6-dehydratase: BSPT2_I1180, gmd (BSPT2_II0376).
Step 2: GDP-4-dehydro-6-deoxy-D-mannose => GDP-4-amino-4,6-dideoxy-alpha-D-mannose. GDP-4-amino-4,6-dideoxy-alpha-D-mannose + 2-Oxoglutarate <=> GDP-4-dehydro-6-deoxy-D-mannose + L-Glutamate (R10460, EC 2.6.1.102). Catalysed by perosamine synthetase: rbmB (BSPT2_I1181).
Step 3: GDP-4-amino-4,6-dideoxy-alpha-D-mannose => GDP-N-formyl-alpha-D-perosamine. 10-Formyltetrahydrofolate + GDP-4-amino-4,6-dideoxy-alpha-D-mannose <=> Tetrahydrofolate + GDP-N-formyl-alpha-D-perosamine (R12790, EC 2.1.2.14). Catalysed by GDP-perosamine N-formyltransferase: BSPT2_I1182.

dTDP-6-deoxy-L-Tal biosynthesis, Glc-1P => dTDP-6-deoxy-L-Tal (module M01022, partly present)
Step 1: D-Glucose 1-phosphate => dTDP-glucose. Reaction R02328. No gene is listed for this step.
Step 2: dTDP-glucose => dTDP-4-oxo-6-deoxy-D-glucose. dTDP-glucose <=> dTDP-4-oxo-6-deoxy-D-glucose + H2O (R06513, EC 4.2.1.46). Catalysed by dTDP-glucose 4,6-dehydratase: BSPT2_II0794.
Step 3: dTDP-4-oxo-6-deoxy-D-glucose <=> dTDP-4-dehydro-beta-L-rhamnose (R06514, EC 5.1.3.13). Catalysed by dTDP-4-dehydrorhamnose 3,5-epimerase: rfbC (BSPT2_II0396).
Step 4: dTDP-4-dehydro-beta-L-rhamnose => dTDP-6-deoxy-beta-L-talose. Reaction R10190 or R02776. No gene is listed for this step.

Further reactions
* UDP-glucose => UDP-glucuronate. UDP-glucose + H2O + 2 NAD+ <=> UDP-glucuronate + 2 NADH + 2 H+ (R00286, EC 1.1.1.22). Catalysed by UDPglucose 6-dehydrogenase: BSPT2_II0498.
* D-Glucose 1-phosphate <=> CDP-glucose. CTP + D-Glucose 1-phosphate <=> Diphosphate + CDP-glucose (R00956, EC 2.7.7.33). Catalysed by glucose-1-phosphate cytidylyltransferase: BSPT2_II0398.
* GDP-4-dehydro-6-deoxy-D-mannose => GDP-L-fucose. GDP-L-fucose + NADP+ <=> GDP-4-dehydro-6-deoxy-D-mannose + NADPH + H+ (R05692, EC 1.1.1.271). Catalysed by GDP-L-fucose synthase: BSPT2_II0375.
* D-Mannose 1-phosphate <=> GDP-mannose. GTP + D-Mannose 1-phosphate <=> Diphosphate + GDP-mannose (R00885, EC 2.7.7.13). Catalysed by mannose-1-phosphate guanylyltransferase: BSPT2_I1165; mannose-1-phosphate guanylyltransferase / mannose-6-phosphate isomerase: BSPT2_II0305.
* D-Glucose 1-phosphate <=> UDP-glucose. UTP + D-Glucose 1-phosphate <=> Diphosphate + UDP-glucose (R00289, EC 2.7.7.9). Catalysed by UTP--glucose-1-phosphate uridylyltransferase: BSPT2_II0039.
* N-Acetyl-alpha-D-glucosamine 1-phosphate => UDP-N-acetyl-alpha-D-glucosamine. UTP + N-Acetyl-alpha-D-glucosamine 1-phosphate <=> Diphosphate + UDP-N-acetyl-alpha-D-glucosamine (R00416, EC 2.7.7.23). Catalysed by bifunctional UDP-N-acetylglucosamine pyrophosphorylase / glucosamine-1-phosphate N-acetyltransferase: BSPT2_II0539.

Other genes on the map
* galE-1 (BSPT2_I0634): UDP-glucose 4-epimerase [K01784; EC 5.1.3.2]
* manB (BSPT2_I1166): Phosphomannomutase ManB [K01840; EC 5.4.2.8]
* BSPT2_II0306: Phosphomannomutase [K01840; EC 5.4.2.8]

Modules complete in this genome
* GDP-L-Fuc biosynthesis, GDP-Man => GDP-L-Fuc (M01016)
* GDP-D-Rha4NFormyl biosynthesis, GDP-Man => GDP-D-Rha4N => GDP-D-Rha4NFormyl (M01034)
* GDP-D-Rha4N biosynthesis, Fru-6P => GDP-D-Rha4N (M01006)
